SRR9205695.asm1 (Gibbons-Lab/2021_microbiome_course_data): Amino acids and related molecules
Organism: an organism or community that the file does not name
13 reactions and 12 genes.
The model file names no subsystems; reactions are grouped by the subsystem or pathway that their identifiers have in BiGG, VMH, KEGG or MetaCyc, so a group may be only a fragment of its pathway.

1. Dihydroxy acid dehydratase  2 3 dihydroxy 3 methylpentanoate
   (R)-2,3-Dihydroxy-3-methylpentanoate => R 2 Oxo 3 methylpentanoate + H2O  (cytosol)
   Genes: k141_22_32
   MetaNetX MNXR97360

2. Isoleucine dehydrogenase, EC 1.4.1.20, 1.4.1.9
   H2O + L-Isoleucine + Nicotinamide adenine dinucleotide <=> R 2 Oxo 3 methylpentanoate + H+ + Nicotinamide adenine dinucleotide - reduced + Ammonium  (cytosol)
   MetaNetX MNXR100816

3. Imidazole glycerol 3 phosphate synthase, EC 2.4.2.-, 4.1.3.-
   L-Glutamine + 5-[(5-phospho-1-deoxyribulos-1-ylamino)methylideneamino]-1-(5-phosphoribosyl)imidazole-4-carboxamide => 5-Amino-1-(5-Phospho-D-ribosyl)imidazole-4-carboxamide + D-erythro-1-(Imidazol-4-yl)glycerol 3-phosphate + L-Glutamate + H+  (cytosol)
   Genes: k141_27_34 or (k141_27_32 and k141_27_34)
   Rhea 24793, 24794; KEGG R04558; MetaNetX MNXR100811

4. Imidazoleglycerol phosphate dehydratase, EC 4.2.1.19
   D-erythro-1-(Imidazol-4-yl)glycerol 3-phosphate => H2O + 3-(Imidazol-4-yl)-2-oxopropyl phosphate  (cytosol)
   Genes: k141_27_31
   Rhea 11040, 11041; KEGG R03457; MetaNetX MNXR100813

5. Histidinol phosphate transaminase, EC 2.6.1.9
   L-Glutamate + 3-(Imidazol-4-yl)-2-oxopropyl phosphate <=> 2-Oxoglutarate + L-Histidinol phosphate  (cytosol)
   Genes: k141_27_30
   Rhea 23744, 23745; KEGG R03243; MetaNetX MNXR95852

6. Ornithine transaminase, EC 2.6.1.13
   2-Oxoglutarate + L Ornithine => L-Glutamate 5-semialdehyde + L-Glutamate  (cytosol)
   Genes: k141_39_142
   Rhea 25160, 25161; KEGG R00667; MetaNetX MNXR102220

7. Imidazolonepropionase, EC 3.5.2.7
   4-Imidazolone-5-propanoate + H2O => N-Formimidoyl-L-glutamate  (cytosol)
   Genes: k141_52_16
   Rhea 23660, 23661; KEGG R02288; MetaNetX MNXR100896

8. Ornithine carbamoyltransferase, EC 2.1.3.3
   Carbamoyl phosphate + L Ornithine <=> L-Citrulline + H+ + Phosphate  (cytosol)
   Genes: k141_4_36
   Rhea 19513, 19514; KEGG R01398; MetaNetX MNXR102137

9. Phosphoribosyl AMP cyclohydrolase, EC 3.5.4.19
   H2O + 1-(5-Phosphoribosyl)-AMP => 1-(5-Phosphoribosyl)-5-[(5-phosphoribosylamino)methylideneamino]imidazole-4-carboxamide  (cytosol)
   Genes: k141_27_35
   Rhea 20049, 20050; KEGG R04037; MetaNetX MNXR103154

10. Tryptophanase  L cysteine, EC 4.4.1.1, 4.4.1.28, 4.4.1.8
   L-Cysteine + H2O => Hydrogen sulfide + Ammonium + Pyruvate  (cytosol)
   Genes: k141_37_125
   Rhea 24931, 24932; KEGG R00782; MetaNetX MNXR96994

11. 2 keto 4 methylthiobutyrate transamination
   2-keto-4-methylthiobutyrate + L-Aspartate => L-Methionine + Oxaloacetate  (cytosol)
   Genes: k141_52_40
   MetaNetX MNXR105129

12. L methionine S oxide reductase  H2O2
   Hydrogen peroxide + L-Methionine => H2O + L Methionine S oxide  (cytosol)
   Genes: k141_52_17
   MetaNetX MNXR101479

13. L methionine S oxide reductase  trdrd, EC 1.8.4.13, 1.8.4.14
   L Methionine S oxide + Reduced thioredoxin => H2O + L-Methionine + Oxidized thioredoxin  (cytosol)
   Genes: k141_52_17
   KEGG R02025; MetaNetX MNXR101484

Genes: k141_22_32, k141_27_30, k141_27_34, k141_27_32, k141_27_31, k141_52_16, k141_52_17, k141_4_36, k141_39_142, k141_27_35, k141_37_125, k141_52_40